Fructose and mannose metabolism in Acidithiobacillus ferrooxidans ATCC 23270
Subsystem of KBase model GCF_000021485.1, a genome-scale metabolic model of Acidithiobacillus ferrooxidans ATCC 23270. It holds 5 reactions and 10 genes.
The model file names no subsystems; reactions are grouped by the subsystem or pathway that their identifiers have in BiGG, VMH, KEGG or MetaCyc, so a group may be only a fragment of its pathway.

1. ATP:D-fructose-1-phosphate 6-phosphotransferase (rxn01492_c0), EC 2.7.1.56
   ATP + D-fructose-1-phosphate <=> ADP + H+ + D-fructose-1,6-bisphosphate  (cytosol)
   Genes: AFE_RS08380

2. D-Fructose 1-phosphate D-glyceraldehyde-3-phosphate-lyase (rxn01870_c0), EC 4.1.2.13
   D-fructose-1-phosphate <=> Glycerone-phosphate + D-Glyceraldehyde  (cytosol)
   Genes: fba and AFE_RS07785

3. D-Mannose 6-phosphate 1,6-phosphomutase (rxn01329_c0), EC 5.4.2.8
   D-mannose-6-phosphate <=> D-Mannose1-phosphate  (cytosol)
   Genes: AFE_RS04425

4. GDP:D-mannose-1-phosphate guanylyltransferase (rxn00640_c0), EC 2.7.7.22
   GDP + D-Mannose1-phosphate <=> Phosphate + GDP-mannose  (cytosol)
   Genes: AFE_RS06360 and AFE_RS13585 and AFE_RS15095 and AFE_RS06410

5. GDP-mannose 4,6-hydro-lyase (GDP-4-dehydro-6-deoxy-D-mannose-forming) (rxn00642_c0), EC 4.2.1.47
   GDP-mannose => H2O + GDP-4-dehydro-D-rhamnose  (cytosol)
   Genes: gmd and AFE_RS15085 and gmd

Genes: gmd, AFE_RS15085, AFE_RS08380, fba, AFE_RS07785, AFE_RS06360, AFE_RS13585, AFE_RS15095, AFE_RS06410, AFE_RS04425